One subsystem of E. coli iJR904 (bioasp/meneco-pp), a genome-scale metabolic model of an organism or community that the file does not name: 86 reactions.
The model file names no subsystems; reactions are grouped by the subsystem or pathway that their identifiers have in BiGG, VMH, KEGG or MetaCyc, so a group may be only a fragment of its pathway.

Boundary reactions, extraorganism, both ways: (S)-Propane-1,2-diol; 1,5-Diaminopentane; Meso-2,6-Diaminoheptanedioate; 2-Dehydro-3-deoxy-D-gluconate; 4-Aminobutanoate; Acetate; Acetoacetate; Acetaldehyde; N-Acetyl-D-glucosamine; N-Acetyl-D-mannosamine; N-Acetylneuraminate; Adenine; ala-D; Allantoin; AMP C10H12N5O7P; arab-L; asn-L; asp-L; Butyrate (n-C4:0); Cob(I)alamin; CO2; Cytosine; Cyanate; Deoxyinosine; Dimethyl sulfide; Dimethyl sulfoxide; Deoxyuridine; Ethanol; Fe2+; Formate; fuc1p-L; fuc-L; Fumarate; D-Glucose 6-phosphate; galctn-D; D-Galacturonate; D-Glucosamine; Gamma-butyrobetaine; D-Gluconate; D-Glucarate; D-Glucuronate; Glycerol 3-phosphate; Glycerol; Glycolate C2H3O3; Guanosine; Guanine; H2O; H+; Hexadecanoate (n-C16:0); ile-L; Potassium; lac-L; Lactose C12H22O11; leu-L; lys-L; Maltohexaose; Maltotriose C18H32O16; D-Mannose; Melibiose C12H22O11; met-D; met-L; D-Mannitol; Nicotinate; Nitrate; O2; Octadecanoate (n-C18:0); Ornithine; phe-L; Phenylpropanoate; pro-L; rib-D; sbt-D; Spermidine; Succinate; Sucrose C12H22O11; Taurine C2H7NO3S; thr-L; Trehalose; trp-L; Thiosulfate; Tetradecanoate (n-C14:0); tyr-L; Uracil; Urea CH4N2O; Uridine; xyl-D.

Subsystem: Exchange/demand reaction